Nitrogen metabolism in Caenorhabditis elegans
Subsystem of mergedModel (LewisLabUCSD/celegans_reconciliation), a genome-scale metabolic model of Caenorhabditis elegans. It holds 3 reactions and 8 genes.

1. carbonate hydro-lyase (carbon-dioxide-forming)
   H2O + CO2 ⇌ H+ + Bicarbonate  (cytosol)
   Genes: ((bca-1 [WBGene00000245] or bca-2 [WBGene00013805]) or cah-4 [WBGene00000282] or (cah-3 [WBGene00000281] or cah-5 [WBGene00000283] or cah-6 [WBGene00000284])) or (cah-1 [WBGene00000279] or cah-2 [WBGene00000280])
   Note: GENE_LIST: cah-2; bca-1; bca-2; cah-1; cah-6; cah-4; cah-5; cah-3
Equation: [c] : co2 + h2o = h + hco3

2. carbonate hydro-lyase (carbon-dioxide-forming)
   CO2 + H2O ⇌ H+ + Bicarbonate  (mitochondrion)
   Genes: bca-1 [WBGene00000245] or cah-4 [WBGene00000282]
   Note: GENE_LIST: bca-1; cah-4
Equation: [m] : co2 + h2o = h + hco3

3. carbonate hydro-lyase (carbon-dioxide-forming)
   CO2 + H2O ⇌ H+ + Bicarbonate  (extracellular space)
   Genes: cah-5 [WBGene00000283]
   Note: GENE_LIST: cah-5
Equation: [e] : co2 + h2o = h + hco3